Reactions with no subsystem in Escherichia coli EC1850
Subsystem of AGORA2 Escherichia coli EC1850, a genome-scale metabolic model of Escherichia coli EC1850, version 2.01. It holds 39 reactions and 21 genes.

1. ATP synthase (four protons for one ATP), periplasmatic
   ADP [cytosol] + 4 H+ [periplasm] + phosphate [cytosol] => ATP [cytosol] + H2O [cytosol] + 3 H+ [cytosol]

2. cytochrome oxidase bd (ubiquinol-8: 2 protons), periplasmatic
   2 H+ [cytosol] + 0.5 O2 [cytosol] + Ubiquinol-8 [cytosol] => H2O [cytosol] + 2 H+ [periplasm] + Ubiquinone-8 [cytosol]

3. formate dehydrogenase (quinone-8: 2 protons), periplasmatic
   Formate [cytosol] + 3 H+ [cytosol] + Ubiquinone-8 [cytosol] => CO2 [cytosol] + 2 H+ [periplasm] + Ubiquinol-8 [cytosol]

4. FMNH2-dependent monooxygenase, EC 1.14.14.5
   Reduced FMN + Isethionic acid + O2 => FMN + glycolaldehyde + H2O + H+ + Sulfite  (cytosol)
   Genes: WP_000055981.1 or BB97_RS19800
   MetaNetX MNXR82815

5. FMNH2-dependent monooxygenase (methanesulfonate), EC 1.14.14.34, 1.14.14.5, 1.14.14.
   Reduced FMN + methanesulfonate + O2 => formaldehyde + FMN + H2O + H+ + Sulfite  (cytosol)
   Genes: BB97_RS19800 or WP_000055981.1
   MetaNetX MNXR82816

6. FMNH2-dependent monooxygenase (ethanesulfonate)
   ethanesulfonate + Reduced FMN + O2 => Acetaldehyde + FMN + H2O + H+ + Sulfite  (cytosol)
   Genes: WP_000055981.1 or BB97_RS19800
   MetaNetX MNXR82817

7. FMNH2-dependent monooxygenase (butanesulfonate), EC 1.14.14.5
   butanesulfonate + Reduced FMN + O2 => Butanal + FMN + H2O + H+ + Sulfite  (cytosol)
   Genes: BB97_RS19800 or WP_000055981.1
   MetaNetX MNXR82818

8. FMN-dependent monooxygenase (hexanesulfonate)
   Reduced FMN + hexanesulfonate + O2 => FMN + H2O + H+ + hexanal + Sulfite  (cytosol)
   Genes: WP_000055981.1 or BB97_RS19800
   MetaNetX MNXR94327

9. FMNH2-dependent monooxygenase (sulfoacetate)
   Reduced FMN + O2 + sulfoacetate => FMN + glyoxylate + H2O + H+ + Sulfite  (cytosol)
   Genes: BB97_RS19800 or WP_000055981.1
   MetaNetX MNXR82820

10. Fe2 NAD oxidoreductase
   2 Fe2+ + H+ + NAD+ <=> 2 Fe3+ + NADH  (cytosol)
   Genes: BB97_RS20430
   MetaNetX MNXR7459

11. bio1
   0.0030965 10-Formyltetrahydrofolate + 0.0030965 2-Demethylmenaquinone 8 + 0.0030965 5-Methyltetrahydrofolate + 0.0030965 acyl carrier protein + 0.025011 Peptidoglycan polymer (n subunits) + 0.0030965 Adenosylcobalamin + 0.42793 L-alanine + 0.0030965 S-Adenosyl-L-methionine + 0.2467 L-arginine + 0.20083 L-asparagine + 0.20083 L-aspartate + 40.1102 ATP + 0.0030965 calcium(2+) + 0.0030965 Chloride + 0.010648 cardiolipin (tetraoctadecanoyl, n-C18:0) + 0.010648 cardiolipin (14-methyl-hexadecanoyl, anteiso-C17) + 0.010648 cardiolipin (15-methyl-hexadecanoyl, iso-C17) + 0.0030965 CoA + 0.0030965 Co2+ + 0.025011 core oligosaccharide lipid A + 0.084104 CTP + 0.0030965 Cu2+ + 0.076147 L-cysteine + 0.015925 dATP + 0.016117 dCTP + 0.016117 dGTP + DNA replication + 0.02504 dTDP-L-rhamnose + 0.015925 dTTP + 0.0030965 FAD + 0.0030965 Fe2+ + 0.0030965 Fe3+ + 0.21909 L-glutamine + 0.21909 L-glutamate + 0.50987 Glycine + 0.0030965 Reduced glutathione + 0.13541 GTP + 35.5403 H2O + 0.079264 L-histidine + 0.2418 L-isoleucine + 0.0030965 potassium + 0.02504 KDO(2)-lipid IV(A) with laurate + 0.37539 L-leucine + 0.28544 L-lysine + 0.1278 L-methionine + 0.0030965 magnesium + 0.0030965 Mn2+ + 0.0030965 Menaquinone 8 + 0.0030965 NAD+ + 0.0030965 NADP+ + 0.010648 phosphatidylethanolamine (dioctadecanoyl, n-C18:0) + 0.010648 Phosphatidylethanolamine (14-methyl-hexadecanoyl, anteiso-C17) + 0.010648 Phosphatidylethanolamine (15-methyl-hexadecanoyl, iso-C17) + 0.010648 Phosphatidylglycerol (dioctadecanoyl, n-C18:0) + 0.010648 Phosphatidylglycerol (14-methyl-hexadecanoyl, anteiso-C17) + 0.010648 Phosphatidylglycerol (15-methyl-hexadecanoyl, iso-C17) + 0.15452 L-phenylalanine + 0.0030965 Protoheme + 0.18435 L-proline + Protein biosynthesis + 0.0030965 Putrescine + 0.0030965 Pyridoxal 5-phosphate + 0.0030965 Ubiquinone-8 + 0.0030965 Riboflavin + RNA transcription + 0.17946 L-serine + 0.0030965 Siroheme + 0.0030965 sulfate + 0.0030965 Spermidine + 0.0030965 5,6,7,8-Tetrahydrofolate + 0.0030965 Thiamine diphosphate + 0.21107 L-threonine + 0.047202 L-tryptophan + 0.12068 L-tyrosine + 0.025011 Undecaprenyl diphosphate + 0.090832 UTP + 0.35223 L-valine + 0.0030965 Zinc => 0.025011 Peptidoglycan polymer (n-1 subunits) + 40 ADP + 0.0030965 apoprotein + Produced biomass + 0.0030965 Cobinamide + 0.0030965 5,6-Dimethylbenzimidazole + 40 H+ + 39.9969 phosphate + 0.4846 Diphosphate  (cytosol)

12. flavin reductase (NAD), EC 1.5.1.36, 1.5.1.41
   H+ + NADH + Riboflavin => NAD+ + Reduced riboflavin  (cytosol)
   Genes: BB97_RS21960
   MetaNetX MNXR82867

13. frdo, EC 1.18.1.2
   Reduced ferredoxin + NADP+ => Oxidized ferredoxin + H+ + NADPH  (cytosol)
   Genes: WP_001287049.1 or WP_000796310.1 or BB97_RS02050

14. hydrogen:ferredoxin oxidoreductase, EC 1.12.7.2
   Reduced ferredoxin => Oxidized ferredoxin + Hydrogen  (cytosol)

15. hydrogenase (ubiquinone-8: 2 protons), periplasmatic
   Hydrogen [cytosol] + 2 H+ [cytosol] + Ubiquinone-8 [cytosol] => 2 H+ [periplasm] + Ubiquinol-8 [cytosol]

16. Hydrogenase (menaquinone8: 2 protons), periplasmatic
   Hydrogen [cytosol] + 2 H+ [cytosol] + Menaquinone 8 [cytosol] => 2 H+ [periplasm] + Menaquinol 8 [cytosol]

17. Cytochrome oxidase, proton pump (Menaquinol), periplasmatic
   4 H+ [cytosol] + Menaquinol 8 [cytosol] + 0.5 O2 [cytosol] => H2O [cytosol] + 4 H+ [periplasm] + Menaquinone 8 [cytosol]

18. NADH dehydrogenase (menaquinone-8 & 0 protons), EC 1.6.5.3
   H+ + Menaquinone 8 + NADH => Menaquinol 8 + NAD+  (cytosol)
   Genes: WP_001301763.1 or BB97_RS18045
   MetaNetX MNXR83428

19. cytochrome oxidase bd (menaquinol-8: 2 protons), periplasmatic
   2 H+ [cytosol] + Menaquinol 8 [cytosol] + 0.5 O2 [cytosol] => H2O [cytosol] + 2 H+ [periplasm] + Menaquinone 8 [cytosol]

20. Dimethyl sulfoxide reductase (Menaquinol 8), EC 1.8.5.3
   Dimethyl sulfoxide + Menaquinol 8 => Dimethyl sulfide + H2O + Menaquinone 8  (cytosol)
   Genes: (BB97_RS19990 or BB97_RS09105) and (BB97_RS19985 or BB97_RS09110) and (BB97_RS19995 or BB97_RS09100)
   MetaNetX MNXR26703

21. Dimethyl sulfoxide reductase (Menaquinol), periplasmatic
   Dimethyl sulfoxide [periplasm] + Menaquinol 8 [cytosol] => Dimethyl sulfide [periplasm] + H2O [periplasm] + Menaquinone 8 [cytosol]

22. Ammonia-forming cytochrome c nitrite reductase, periplasmic (Menaquinol), periplasmatic
   2 H+ [periplasm] + 3 Menaquinol 8 [cytosol] + Nitrite [periplasm] => 2 H2O [periplasm] + 3 Menaquinone 8 [cytosol] + Ammonium [periplasm]

23. Nitrate reductase (Menaquinol-8), periplasmatic
   2 H+ [cytosol] + Menaquinol 8 [cytosol] + Nitrate [cytosol] => H2O [cytosol] + 2 H+ [periplasm] + Menaquinone 8 [cytosol] + Nitrite [cytosol]

24. Cytochrome c nitrite reductase, EC 1.7.2.2
   6 Ferricytochrome c + 2 H2O + Ammonium <=> 6 Ferrocytochrome C + 8 H+ + Nitrite  (cytosol)
   Genes: BB97_RS01225
   MetaNetX MNXR93873

25. Respiratory nitrate reductase, periplasmic (Menaquinol), periplasmatic
   Menaquinol 8 [cytosol] + Nitrate [periplasm] => H2O [periplasm] + Menaquinone 8 [cytosol] + Nitrite [periplasm]

26. Ammonia-forming cytochrome c nitrite reductase, periplasmic (Ubiquinol), periplasmatic
   2 H+ [periplasm] + Nitrite [periplasm] + 3 Ubiquinol-8 [cytosol] => 2 H2O [periplasm] + Ammonium [periplasm] + 3 Ubiquinone-8 [cytosol]

27. Trimethylamine N-oxide reductase (menaquinol 8), EC 1.6.6.9
   H+ + Menaquinol 8 + Trimethylamine N-oxide => H2O + Menaquinone 8 + trimethylamine  (cytosol)
   Genes: (BB97_RS09100 or BB97_RS19995) and (BB97_RS19990 or BB97_RS09105) and (BB97_RS09110 or BB97_RS19985)
   MetaNetX MNXR26708

28. Trimethylamine N-oxide reductase menaquinol 8 (extracellular) irreversible, periplasmatic
   H+ [periplasm] + Menaquinol 8 [cytosol] + Trimethylamine N-oxide [periplasm] => H2O [periplasm] + Menaquinone 8 [cytosol] + trimethylamine [periplasm]

29. Trimethylamine N-oxide reductase demethylmenaquinol 8 (extracellular), periplasmatic
   2-Demethylmenaquinol 8 [cytosol] + H+ [periplasm] + Trimethylamine N-oxide [periplasm] <=> 2-Demethylmenaquinone 8 [cytosol] + H2O [periplasm] + trimethylamine [periplasm]

30. Hydrogenase (Demethylmenaquinone-8: 2 protons), EC 1.12.99.6
   2-Demethylmenaquinone 8 + Hydrogen => 2-Demethylmenaquinol 8  (cytosol)
   Genes: (BB97_RS19245 or BB97_RS06785) and (BB97_RS19240 or BB97_RS06800)
   MetaNetX MNXR69268

31. Dimethyl sulfoxide reductase (Demethylmenaquinol 8), EC 1.8.5.3
   2-Demethylmenaquinol 8 + Dimethyl sulfoxide => 2-Demethylmenaquinone 8 + Dimethyl sulfide + H2O  (cytosol)
   Genes: (BB97_RS09100 or BB97_RS19995) and (BB97_RS19985 or BB97_RS09110) and (BB97_RS19990 or BB97_RS09105)
   MetaNetX MNXR26772

32. NADH dehydrogenase (demethylmenaquinone-8 & 0 protons), EC 1.6.5.3
   2-Demethylmenaquinone 8 + H+ + NADH => 2-Demethylmenaquinol 8 + NAD+  (cytosol)
   Genes: WP_001301763.1 or BB97_RS18045
   MetaNetX MNXR26765

33. Dimethyl sulfoxide reductase (2-demethylmenaquinone), periplasmatic
   2-Demethylmenaquinol 8 [cytosol] + Dimethyl sulfoxide [periplasm] => 2-Demethylmenaquinone 8 [cytosol] + Dimethyl sulfide [periplasm] + H2O [periplasm]

34. Trimethylamine N-oxide reductase (demethylmenaquinol 8), EC 1.6.6.9
   2-Demethylmenaquinol 8 + H+ + Trimethylamine N-oxide => 2-Demethylmenaquinone 8 + H2O + trimethylamine  (cytosol)
   Genes: (BB97_RS19990 or BB97_RS09105) and (BB97_RS09110 or BB97_RS19985) and (BB97_RS19995 or BB97_RS09100)
   MetaNetX MNXR26771

35. NADH dehydrogenase (ubiquinone-8 ), EC 1.6.5.3
   H+ + NADH + Ubiquinone-8 => NAD+ + Ubiquinol-8  (cytosol)
   Genes: BB97_RS18045 or WP_001301763.1
   MetaNetX MNXR83430

36. NADH dehydrogenase (ubiquinone-8 & 3.5 protons), periplasmatic
   4.5 H+ [cytosol] + NADH [cytosol] + Ubiquinone-8 [cytosol] => 3.5 H+ [periplasm] + NAD+ [cytosol] + Ubiquinol-8 [cytosol]

37. Nitrate reductase (Ubiquinol-8), periplasmatic
   2 H+ [cytosol] + Nitrate [cytosol] + Ubiquinol-8 [cytosol] => H2O [cytosol] + 2 H+ [periplasm] + Nitrite [cytosol] + Ubiquinone-8 [cytosol]

38. Respiratory nitrate reductase, periplasmic (Ubiquinol), periplasmatic
   Nitrate [periplasm] + Ubiquinol-8 [cytosol] => H2O [periplasm] + Nitrite [periplasm] + Ubiquinone-8 [cytosol]

39. sn-glycerol 3-phosphate:quinone oxidoreductase
   Glycerol 3-phosphate + Chinone <=> Dihydroxyacetone phosphate + Hydroquinone  (cytosol)
   Genes: WP_000448121.1